1598.1606 (emmamglass/ProbioticsAndWomensHealth): genome-scale metabolic model of Limosilactobacillus reuteri
File 1598.1606.sbml in the GitHub repository emmamglass/ProbioticsAndWomensHealth.

The model has 933 reactions, 1001 metabolites and 655 genes. Metabolites by compartment: cytosol 952, extracellular 49.
The model file names no subsystems; reactions are grouped by the subsystem or pathway that their identifiers have in BiGG, VMH, KEGG or MetaCyc, so a group may be only a fragment of its pathway.

Subsystems (reactions, genes):
- Reactions with no subsystem: 96, 114
- Purine metabolism: 79, 81
- Pyrimidine metabolism: 69, 55
- Exchange and demand reactions: 50, 0
- Transport: 43, 0
- Fatty acid biosynthesis: 42, 14
- Cysteine and methionine metabolism: 22, 29
- Glycolysis / Gluconeogenesis: 21, 41
- Alanine, aspartate and glutamate metabolism: 17, 23
- Arginine and proline metabolism: 17, 20
- Galactose metabolism: 16, 17
- Pentose phosphate pathway: 16, 23
- Nicotinate and nicotinamide metabolism: 15, 17
- Fatty acid elongation: 15, 3
- Phenylalanine, tyrosine and tryptophan biosynthesis: 14, 17
- Terpenoid backbone biosynthesis: 14, 11
- Amino sugar and nucleotide sugar metabolism: 12, 16
- Starch and sucrose metabolism: 12, 15
- Riboflavin metabolism: 12, 14
- One carbon pool by folate: 12, 11
- Lysine biosynthesis: 11, 18
- Ubiquinone and other terpenoid-quinone biosynthesis: 11, 15
- Pantothenate and CoA biosynthesis: 11, 10
- Folate biosynthesis: 10, 9
- Phenylalanine metabolism: 10, 11
- Glycerophospholipid metabolism: 10, 10
- Glycerolipid metabolism: 9, 18
- Fructose and mannose metabolism: 9, 10
- Valine, leucine and isoleucine degradation: 9, 3
- Thiamine metabolism: 8, 9
- Pyruvate metabolism: 8, 12
- Pentose and glucuronate interconversions: 8, 7
- Drug metabolism - other enzymes: 8, 10
- Peptidoglycan biosynthesis: 8, 9
- Benzoate degradation: 7, 7
- Porphyrin and chlorophyll metabolism: 7, 15
- Glycine, serine and threonine metabolism: 7, 9
- Tyrosine metabolism: 6, 11
- Selenocompound metabolism: 6, 23
- Streptomycin biosynthesis: 6, 13
- Tryptophan metabolism: 6, 4
- Aminobenzoate degradation: 6, 8
- Butanoate metabolism: 6, 4
- Chlorocyclohexane and chlorobenzene degradation: 6, 4
- Xylene degradation: 6, 3
- Glyoxylate and dicarboxylate metabolism: 5, 7
- Limonene and pinene degradation: 5, 3
- Fatty Acid Degradation: 4, 11
- Propanoate metabolism: 4, 9
- Nitrogen metabolism: 4, 11
- D-Glutamine and D-glutamate metabolism: 4, 6
- Glutathione metabolism: 4, 7
- Valine, leucine and isoleucine biosynthesis: 4, 2
- Taurine and hypotaurine metabolism: 4, 4
- Steroid hormone biosynthesis: 4, 1
- Primary bile acid biosynthesis: 4, 1
- Drug metabolism - cytochrome P450: 3, 6
- D-Alanine metabolism: 3, 5
- Toluene degradation: 3, 4
- Vitamin B6 metabolism: 3, 3
- Sulfur metabolism: 3, 3
- Carbon fixation in photosynthetic organisms: 3, 3
- Biotin metabolism: 3, 3
- Inositol phosphate metabolism: 3, 2
- Methane metabolism: 3, 3
- beta-Alanine metabolism: 3, 4
- Chloroalkane and chloroalkene degradation: 2, 9
- Naphthalene degradation: 2, 8
- molybdenum cofactor biosynthesis: 2, 5
- Styrene degradation: 2, 4
- Fluorobenzoate degradation: 2, 3
- C5-Branched dibasic acid metabolism: 2, 1
- Sphingolipid metabolism: 2, 5
- Butirosin and neomycin biosynthesis: 2, 4
- Lipoic acid metabolism: 2, 1
- Cyanoamino acid metabolism: 2, 3
- Citrate cycle (TCA cycle): 2, 3
- Lipopolysaccharide biosynthesis: 2, 2
- Aminoacyl-tRNA biosynthesis: 2, 4
- Phosphonate and phosphinate metabolism: 2, 3
- pyoverdine I biosynthesis: 2, 0
- Metabolism of xenobiotics by cytochrome P450: 1, 6
- Retinol metabolism: 1, 6
- glycerol degradation V: 1, 2
- superpathway of seleno-compound metabolism: 1, 3
- lactose degradation II: 1, 3
- Biosynthesis of unsaturated fatty acids: 1, 4
- Phenylpropanoid biosynthesis: 1, 3
- Synthesis and degradation of ketone bodies: 1, 1
- pyruvate fermentation to acetate and lactate I: 1, 5
- Lysine degradation: 1, 1
- Caprolactam degradation: 1, 2
- cyanate degradation: 1, 1
- Geraniol degradation: 1, 1
- superpathway of cytosolic glycolysis (plants), pyruvate dehydrogenase and TCA cycle: 1, 1
- ribose phosphorylation: 1, 1
- trehalose degradation I (low osmolarity): 1, 1
- Glycosphingolipid biosynthesis - ganglio series: 1, 2
- Biosynthesis of ansamycins: 1, 1
- unsaturated, even numbered fatty acid beta-oxidation: 1, 1
- L-lysine biosynthesis I: 1, 0
- rubber biosynthesis: 1, 0
- poly(ribitol phosphate) wall teichoic acid biosynthesis I (B. subtilis): 1, 0
- iron reduction and absorption: 1, 0
- nitrate reduction I (denitrification): 1, 0
- nitrate reduction V (assimilatory): 1, 0
- Bisphenol degradation: 1, 0
- indole-3-acetate degradation: 1, 0
- nitrate reduction II (assimilatory): 1, 0
- 4-aminophenol degradation: 1, 0
- enterobacterial common antigen biosynthesis: 1, 0
- superpathway of branched chain amino acid biosynthesis: 1, 0
- 1,3-propanediol biosynthesis (engineered): 1, 0
- hydrogen production I: 1, 0
- nitrite-dependent anaerobic methane oxidation: 1, 0

Biomass reaction Biomass Reaction: 0.4 Protein biosynthesis + 0.15 RNA transcription + 0.05 DNA replication + 0.05 Lipid + 0.2 Cell Wall polymer + 0.2 Cofactor Pool + 20 H2O + 20 ATP => Biomass + 20 ADP + 20 Phosphate